One subsystem of Mergem of iABA974 (mergem v1.1.0) (AzizBenA/iABA974_SoF1_GEM), a genome-scale metabolic model of an organism or community that the file does not name: 5 reactions and 3 genes.
The model file names no subsystems; reactions are grouped by the subsystem or pathway that their identifiers have in BiGG, VMH, KEGG or MetaCyc, so a group may be only a fragment of its pathway.

1. Fatty acid  CoA ligase  hexadecanoate, EC 6.2.1.3
   ATP + CoA + Hexadecanoate (n-C16:0) -> AMP + Palmitoyl-CoA (n-C16:0CoA) + Diphosphate  (cytosol)
   Genes: AAFOLC_04705 or AAFOLC_17045 or AAFOLC_19785
   Rhea 30751, 30752; KEGG R01280; MetaNetX MNXR99153, MNXR191008

2. Fatty acid  CoA ligase  hexadecenoate
   ATP + CoA + Hexadecenoate (n-C16:1) -> AMP + Hexadecenoyl-CoA (n-C16:1CoA) + Diphosphate  (cytosol)
   Genes: AAFOLC_04705 or AAFOLC_17045 or AAFOLC_19785
   Rhea 33647, 33650; MetaNetX MNXR99156, MNXR191012

3. Fatty acid  CoA ligase  octadecenoate, EC 6.2.1.3
   ATP + CoA + Octadecenoate (n-C18:1) -> AMP + Octadecenoyl-CoA (n-C18:1CoA) + Diphosphate  (cytosol)
   Genes: AAFOLC_04705 or AAFOLC_17045 or AAFOLC_19785
   Rhea 33609, 33608; MetaNetX MNXR99168, MNXR99172

4. Fatty-acid--CoA ligase
   ATP + CoA + Vaccenic acid -> AMP + Diphosphate + Vaccenyl coenzyme A  (cytosol)
   MetaNetX MNXR99170

5. Linoleic acid:CoA ligase (AMP-forming), EC 6.2.1.3
   ATP + CoA + Linoleic acid (all cis C18:2) n-6 -> AMP + Linoleic coenzyme A + Diphosphate  (cytosol)
   Rhea 33651, 33652; MetaNetX MNXR99175, MNXR153482

Genes: AAFOLC_04705, AAFOLC_17045, AAFOLC_19785

Subsystem: Fatty acid activation